Cardiolipin Biosynthesis CL(20:4(5Z,8Z,11Z,14Z)/22:5(7Z,10Z,13Z,16Z,19Z)/20:4(5Z,8Z,11Z,14Z)/22:5(7Z,10Z,13Z,16Z,19Z)) (SMP0079963, PW080979)

Organism: Bos taurus
Category: Metabolic

Description:
Cardiolipin (CL) is an important component of the inner mitochondrial membrane where it constitutes about 20% of the total lipid composition. It is essential for the optimal function of numerous enzymes that are involved in mitochondrial energy metabolism. (Wikipedia) Cardiolipin biosynthesis occurs mainly in the mitochondria, but there also exists an alternative synthesis route for CDP-diacylglycerol that takes place in the endoplasmic reticulum. This second route may supplement this pathway. All membrane-localized enzymes are coloured dark green in the image. First, dihydroxyacetone phosphate (or glycerone phosphate) from glycolysis is used by the cytosolic enzyme glycerol-3-phosphate dehydrogenase [NAD(+)] to synthesize sn-glycerol 3-phosphate. Second, the mitochondrial outer membrane enzyme glycerol-3-phosphate acyltransferase esterifies an acyl-group to the sn-1 position of sn-glycerol 3-phosphate to form 1-acyl-sn-glycerol 3-phosphate (lysophosphatidic acid or LPA). Third, the enzyme 1-acyl-sn-glycerol-3-phosphate acyltransferase converts LPA into phosphatidic acid (PA or 1,2-diacyl-sn-glycerol 3-phosphate) by esterifying an acyl-group to the sn-2 position of the glycerol backbone. PA is then transferred to the inner mitochondrial membrane to continue cardiolipin synthesis. Fourth, magnesium-dependent phosphatidate cytidylyltransferase catalyzes the conversion of PA into CDP-diacylglycerol. Fifth, CDP-diacylglycerol--glycerol-3-phosphate 3-phosphatidyltransferase synthesizes phosphatidylglycerophosphate (PGP). Sixth, phosphatidylglycerophosphatase and protein-tyrosine phosphatase dephosphorylates PGP to form phosphatidylglycerol (PG). Last, cardiolipin synthase catalyzes the synthesis of cardiolipin by transferring a phosphatidyl group from a second CDP-diacylglycerol to PG. It requires a divalent metal cation cofactor.

Steps:
1. NADH + Dihydroxyacetone phosphate + Hydrogen Ion => NAD + Glycerol 3-phosphate; catalysed by Glycerol-3-phosphate dehydrogenase [NAD(+)], cytoplasmic (GPD1)
2. Arachidonyl-CoA + Glycerol 3-phosphate => Coenzyme A + LPA(20:4(5Z,8Z,11Z,14Z)/0:0); catalysed by Dihydroxyacetone phosphate acyltransferase (GNPAT)
3. Clupanodonoyl-CoA + LPA(20:4(5Z,8Z,11Z,14Z)/0:0) => Coenzyme A + PA(20:4(5Z,8Z,11Z,14Z)/22:5(7Z,10Z,13Z,16Z,19Z)); catalysed by 1-acyl-sn-glycerol-3-phosphate acyltransferase delta (AGPAT4)
4. Transport: PA(20:4(5Z,8Z,11Z,14Z)/22:5(7Z,10Z,13Z,16Z,19Z)) [Mitochondrial Outer Membrane] => PA(20:4(5Z,8Z,11Z,14Z)/22:5(7Z,10Z,13Z,16Z,19Z)) [Mitochondrial Inner Membrane]
5. Cytidine triphosphate + PA(20:4(5Z,8Z,11Z,14Z)/22:5(7Z,10Z,13Z,16Z,19Z)) => CDP-DG(20:4(5Z,8Z,11Z,14Z)/22:5(7Z,10Z,13Z,16Z,19Z)) + Pyrophosphate; catalysed by Phosphatidate cytidylyltransferase 2 (CDS2); EC 2.7.7.41
6. CDP-DG(20:4(5Z,8Z,11Z,14Z)/22:5(7Z,10Z,13Z,16Z,19Z)) + Glycerol 3-phosphate => Cytidine monophosphate + PGP(20:4(5Z,8Z,11Z,14Z)/22:5(7Z,10Z,13Z,16Z,19Z)); catalysed by CDP-diacylglycerol--glycerol-3-phosphate 3-phosphatidyltransferase, mitochondrial (PGS1); EC 2.7.8.5
7. PGP(20:4(5Z,8Z,11Z,14Z)/22:5(7Z,10Z,13Z,16Z,19Z)) + Water => PG(20:4(5Z,8Z,11Z,14Z)/22:5(7Z,10Z,13Z,16Z,19Z)) + Phosphate; catalysed by Protein tyrosine phosphatase, mitochondrial 1 (PTPMT1)
8. PG(20:4(5Z,8Z,11Z,14Z)/22:5(7Z,10Z,13Z,16Z,19Z)) + CDP-DG(20:4(5Z,8Z,11Z,14Z)/22:5(7Z,10Z,13Z,16Z,19Z)) => Cytidine monophosphate + CL(20:4(5Z,8Z,11Z,14Z)/22:5(7Z,10Z,13Z,16Z,19Z)/20:4(5Z,8Z,11Z,14Z)/22:5(7Z,10Z,13Z,16Z,19Z)); catalysed by CRLS1 protein (CRLS1)

Linked pathways:
Glycolysis via Dihydroxyacetone phosphate

Proteins:
Glycerol-3-phosphate dehydrogenase [NAD(+)], cytoplasmic (GPD1, Q5EA88); Phosphatidate cytidylyltransferase 2 (CDS2, A0JNC1); Dihydroxyacetone phosphate acyltransferase (GNPAT, A4IF87); CDP-diacylglycerol--glycerol-3-phosphate 3-phosphatidyltransferase, mitochondrial (PGS1, Q2KJ28); CRLS1 protein (CRLS1, A5PJS7); Protein tyrosine phosphatase, mitochondrial 1 (PTPMT1, Q2NKZ7); 1-acyl-sn-glycerol-3-phosphate acyltransferase delta (AGPAT4, Q5E9R2)

Metabolites:
Arachidonyl-CoA; CDP-DG(20:4(5Z,8Z,11Z,14Z)/22:5(7Z,10Z,13Z,16Z,19Z)); CL(20:4(5Z,8Z,11Z,14Z)/22:5(7Z,10Z,13Z,16Z,19Z)/20:4(5Z,8Z,11Z,14Z)/22:5(7Z,10Z,13Z,16Z,19Z)); Clupanodonoyl-CoA; Coenzyme A; Cytidine monophosphate; Cytidine triphosphate; Dihydroxyacetone phosphate; Glycerol 3-phosphate; Hydrogen Ion; LPA(20:4(5Z,8Z,11Z,14Z)/0:0); NAD; NADH; PA(20:4(5Z,8Z,11Z,14Z)/22:5(7Z,10Z,13Z,16Z,19Z)); PG(20:4(5Z,8Z,11Z,14Z)/22:5(7Z,10Z,13Z,16Z,19Z)); PGP(20:4(5Z,8Z,11Z,14Z)/22:5(7Z,10Z,13Z,16Z,19Z)); Phosphate; Pyrophosphate; Water